Lysine biosynthesis in Lacticaseibacillus rhamnosus
Subsystem of Lactobacillus rhamnosus strain Pen (Tjmoutinho/Lactobacillus), a genome-scale metabolic model of Lacticaseibacillus rhamnosus. It holds 8 reactions and 6 genes.
The model file names no subsystems; reactions are grouped by the subsystem or pathway that their identifiers have in BiGG, VMH, KEGG or MetaCyc, so a group may be only a fragment of its pathway.

1. Acetyl-L,L-diaminopimelate aminotransferase, EC 2.6.1.-
   2-Oxoglutarate + N-acetyl-LL-2,6-diaminopimelate <=> L-Glutamate + L-2-Acetamido-6-oxopimelate  (cytosol)
   Genes: 47715_._277_._peg_._2343 or 47715_._277_._peg_._978

2. Acetyl-CoA:L-2,3,4,5-tetrahydrodipicolinate N2-acetyltransferase, EC 2.3.1.89
   H2O + Acetyl-CoA + tetrahydrodipicolinate <=> CoA + L-2-Acetamido-6-oxopimelate  (cytosol)
   Genes: 47715_._277_._peg_._69

3. N6-Acetyl-LL-2,6-diaminoheptanedioate amidohydrolase, EC 3.5.1.47
   H2O + N-acetyl-LL-2,6-diaminopimelate <=> Acetate + LL-2,6-Diaminopimelate  (cytosol)
   Genes: 47715_._277_._peg_._70

4. LL-2,6-Diaminoheptanedioate 2-epimerase, EC 5.1.1.7
   LL-2,6-Diaminopimelate <=> meso-2,6-Diaminopimelate  (cytosol)
   Genes: 47715_._277_._peg_._65

5. meso-2,6-diaminoheptanedioate carboxy-lyase (L-lysine-forming), EC 4.1.1.20
   H+ + meso-2,6-Diaminopimelate <=> CO2 + L-Lysine  (cytosol)
   Genes: 47715_._277_._peg_._68

6. UDP-N-acetylmuramoyl-L-alanyl-D-glutamate:(L)-meso-2,6-diaminoheptanedioate gamma-ligase (ADP-forming), EC 6.3.2.13
   ATP + meso-2,6-Diaminopimelate + UDP-N-acetylmuramoyl-L-alanyl-D-glutamate => ADP + Phosphate + H+ + UDP-N-acetylmuramoyl-L-alanyl-D-gamma-glutamyl-meso-2-6-diaminopimelate  (cytosol)

7. UDP-N-acetylmuramoyl-L-alanyl-D-glutamyl-meso-2,6-diaminoheptanedioate:D-alanyl-D-alanine ligase(ADP-forming), EC 6.3.2.10, 6.3.2.15
   ATP + Ala-Ala + UDP-N-acetylmuramoyl-L-alanyl-D-gamma-glutamyl-meso-2-6-diaminopimelate => ADP + Phosphate + H+ + UDP-N-acetylmuramoyl-L-alanyl-D-glutamyl-6-carboxy-L-lysyl-D-alanyl- D-alanine  (cytosol)

8. rxn03012, EC 3.5.99.-
   L-2-Amino-6-oxopimelate => H2O + H+ + tetrahydrodipicolinate  (cytosol)